Pathway: Flagellar assembly - Cronobacter sakazakii Sp291
KEGG pathway csz02040
Organism: Cronobacter sakazakii Sp291 (Prokaryotes > Bacteria > Enterobacteria > Cronobacter)
Projected from a reference pathway through KEGG orthologs, so not all of it need apply to this organism.
Class: Cellular Processes > Cell motility

Genes
CSSP291_05965: flagellar hook-basal body complex protein FliE [K02408]
fliF (CSSP291_05960): flagellar MS-ring protein [K02409]
fliG (CSSP291_05955): flagellar motor switch protein G [K02410]
fliH (CSSP291_05950): flagellar assembly protein H [K02411]
fliI (CSSP291_05945): flagellum-specific ATP synthase [K02412; EC 7.4.2.8]
fliJ (CSSP291_05940): flagellar biosynthesis chaperone [K02413]
CSSP291_05935: flagellar hook-length control protein [K02414]
fliL (CSSP291_05930): flagellar basal body-associated protein FliL [K02415]
fliM (CSSP291_05925): flagellar motor switch protein FliM [K02416]
fliN (CSSP291_05920): flagellar motor switch protein FliN [K02417]
CSSP291_05915: flagellar biosynthesis protein FliO [K02418]
CSSP291_05910: flagellar biosynthesis protein FliP [K02419]
fliQ (CSSP291_05905): flagellar biosynthesis protein FliQ [K02420]
fliR (CSSP291_05900): flagellar biosynthesis protein FliR [K02421]
CSSP291_06645: flagellar protein flhE [K03516]
flhA (CSSP291_06640): flagellar biosynthesis protein FlhA [K02400]
CSSP291_06635: flagellar biosynthetic protein flhB [K02401]
flgA (CSSP291_10775): flagellar basal body P-ring biosynthesis protein FlgA [K02386]
flgB (CSSP291_10770): flagellar basal body rod protein FlgB [K02387]
flgC (CSSP291_10765): flagellar basal body rod protein FlgC [K02388]
flgD (CSSP291_10760): flagellar basal body rod modification protein [K02389]
flgE (CSSP291_10755): flagellar hook protein FlgE [K02390]
flgF (CSSP291_10750): flagellar basal body rod protein FlgF [K02391]
flgG (CSSP291_10745): flagellar basal body rod protein FlgG [K02392]
flgH (CSSP291_10740): flagellar basal body L-ring protein [K02393]
flgI (CSSP291_10735): flagellar basal body P-ring protein [K02394]
flgJ (CSSP291_10730): flagellar rod assembly protein/muramidase FlgJ [K02395]
flgK (CSSP291_10725): flagellar hook-associated protein FlgK [K02396]
flgL (CSSP291_10720): flagellar hook-associated protein FlgL [K02397]
CSSP291_06325: hypothetical protein [K02406]
CSSP291_11645: flagellin domain-containing protein [K02406]
CSSP291_06320: flagellar hook-associated 2 domain-containing protein [K02407]
fliS (CSSP291_06315): flagellar protein FliS [K02422]
CSSP291_06310: flagellar biosynthesis protein FliT [K02423]
CSSP291_06560: flagellar motor protein MotA [K02556]
motB (CSSP291_06565): flagellar motor protein MotB [K02557]
CSSP291_10780: anti-sigma28 factor FlgM [K02398]
CSSP291_10785: flagella synthesis chaperone protein FlgN [K02399]
CSSP291_06400: cystine transporter subunit [K02424]
CSSP291_06395: flagella biosynthesis protein FliZ [K02425]
CSSP291_01830: RNA polymerase sigma factor RpoD [K03086]
CSSP291_06550: transcriptional activator FlhD [K02403]
CSSP291_06555: transcriptional activator FlhC [K02402]
CSSP291_16695: RNA polymerase factor sigma-54 [K03092]
fliA (CSSP291_06390): flagellar biosynthesis sigma factor [K02405]
